Murein Biosynthesis in an organism or community that the file does not name
Subsystem of CP043320 (sDiegoMart/coralme), a genome-scale metabolic model of an organism or community that the file does not name. It holds 10 reactions and 5 genes.
The model file names no subsystems; reactions are grouped by the subsystem or pathway that their identifiers have in BiGG, VMH, KEGG or MetaCyc, so a group may be only a fragment of its pathway.

1. Murein crosslinking transpeptidase 1A:(A2pm->D-ala) (periplasm) (MCTP1App), EC 2.4.1.-, 2.4.1.129
   Two linked disacharide pentapeptide murein units (uncrosslinked, middle of chain) → D-Alanine + Two disacharide linked murein units, pentapeptide crosslinked tetrapeptide (A2pm->D-ala) (middle of chain)  (periplasm)
   Genes: G_PA14_12060 or G_PA14_57425 or G_PA14_62200 or G_PA14_66670

2. Murein D,D-carboxypeptidase (murein5px4p) (periplasm) (MDDCP1pp), EC 3.4.16.4, 3.4.21.-
   H2O + Two disacharide linked murein units, pentapeptide crosslinked tetrapeptide (A2pm->D-ala) (middle of chain) → D-Alanine + Two disacharide linked murein units, tetrapeptide corsslinked tetrapeptide (A2pm->D-ala) (middle of chain)  (periplasm)
   Genes: G_PA14_12100

3. Murein L,D-carboxypeptidase (murein5px4p) (periplasm) (MLDCP1App), EC 3.4.17.13
   H2O + Two disacharide linked murein units, pentapeptide crosslinked tetrapeptide (A2pm->D-ala) (middle of chain) → D-Alanyl-D-alanine + Two disacharide linked murein units, tripeptide crosslinked tetrapeptide (A2pm->D-ala) (middle of chain)  (periplasm)

4. Murein crosslinking transpeptidase 1B:(A2pm->A2pm) (periplasm) (MCTP1Bpp), EC 2.4.1.-, 2.4.1.129
   Two linked disacharide pentapeptide murein units (uncrosslinked, middle of chain) → D-Alanyl-D-alanine + Two disacharide linked murein units, pentapeptide corsslinked tripeptide (A2pm->A2pm) (middle of chain)  (periplasm)
   Genes: G_PA14_62200 or G_PA14_66670

5. Murein L,D-carboxypeptidase (murein5px3p) (periplasm) (MLDCP3App), EC 3.4.17.13
   H2O + Two disacharide linked murein units, pentapeptide corsslinked tripeptide (A2pm->A2pm) (middle of chain) → D-Alanyl-D-alanine + Two disacharide linked murein units, tripeptide crosslinked tripeptide (A2pm->A2pm) (middle of chain)  (periplasm)

6. Murein crosslinking transpeptidase 1A:(A2pm->D-ala) (periplasm) (MCTP2App), EC 2.4.1.-, 2.4.1.129
   Three linked disacharide pentapeptide murein units (uncrosslinked, middle of chain) → 2 D-Alanine + Three disacharide linked murein units (pentapeptide crosslinked tetrapeptide (A2pm->D-ala) tetrapeptide corsslinked tetrapeptide (A2pm->D-ala)) (middle of chain)  (periplasm)
   Genes: G_PA14_57425 or G_PA14_66670 or G_PA14_62200

7. Murein D,D-carboxypeptidase (murein5px4px4p) (periplasm) (MDDCP2pp), EC 3.4.16.4, 3.4.21.-
   H2O + Three disacharide linked murein units (pentapeptide crosslinked tetrapeptide (A2pm->D-ala) tetrapeptide corsslinked tetrapeptide (A2pm->D-ala)) (middle of chain) → D-Alanine + Three disacharide linked murein units (tetrapeptide crosslinked tetrapeptide (A2pm->D-ala) & tetrapeptide corsslinked tetrapeptide (A2pm->D-ala)) (middle of chain)  (periplasm)
   Genes: G_PA14_12100

8. Murein D,D-carboxypeptidase (murein5p5p) (periplasm) (MDDCP3pp), EC 3.4.16.4, 3.4.21.-
   H2O + Two linked disacharide pentapeptide murein units (uncrosslinked, middle of chain) → D-Alanine + Two linked disacharide pentapeptide and tetrapeptide murein units (uncrosslinked, middle of chain)  (periplasm)
   Genes: G_PA14_12100

9. Murein D,D-carboxypeptidase (murein5p4p) (periplasm) (MDDCP4pp), EC 3.4.16.4, 3.4.21.-
   H2O + Two linked disacharide pentapeptide and tetrapeptide murein units (uncrosslinked, middle of chain) → D-Alanine + Two linked disacharide tetrapeptide murein units (uncrosslinked, middle of chain)  (periplasm)
   Genes: G_PA14_12100

10. Murein D,D-carboxypeptidase (murein5p3p) (periplasm) (MDDCP5pp), EC 3.4.16.4, 3.4.21.-
   H2O + Two linked disacharide pentapeptide and tripeptide murein units (uncrosslinked, middle of chain) → D-Alanine + Two linked disacharide tetrapeptide and tripeptide murein units (uncrosslinked, middle of chain)  (periplasm)
   Genes: G_PA14_12100

Genes: G_PA14_12060, G_PA14_57425, G_PA14_62200, G_PA14_66670, G_PA14_12100